Fatty acid metabolism - Mycolicibacterium poriferae
KEGG pathway mpof01212
Organism: Mycolicibacterium poriferae (Prokaryotes > Bacteria > Actinomycetota > Mycolicibacterium)
Projected from a reference pathway through KEGG orthologs, so not all of it need apply to this organism.
Class: Pathway map

Fatty acid biosynthesis, elongation (module M00083, complete in this genome)
1. Acetyl-[acyl-carrier protein] + Malonyl-[acyl-carrier protein] => Acetoacetyl-[acp]. Acetyl-[acyl-carrier protein] + Malonyl-[acyl-carrier protein] <=> Acetoacetyl-[acp] + CO2 + Acyl-carrier protein (R04355, EC 2.3.1.-). Catalysed by fatty acid synthase, bacteria type: MPOR_42450.
2. Acetoacetyl-[acp] => (3R)-3-Hydroxybutanoyl-[acyl-carrier protein]. (3R)-3-Hydroxybutanoyl-[acyl-carrier protein] + NADP+ <=> Acetoacetyl-[acp] + NADPH + H+ (R04533, EC 1.1.1.100, 2.3.1.-). Catalysed by 3-oxoacyl-[acyl-carrier protein] reductase: MPOR_01770, MPOR_04480, fabG4 (MPOR_08020), MPOR_14340, fabG_1 (MPOR_23070), MPOR_23230, MPOR_37830, MPOR_43310, MPOR_47080, MPOR_53720; fatty acid synthase, bacteria type: MPOR_42450.
3. (3R)-3-Hydroxybutanoyl-[acyl-carrier protein] => But-2-enoyl-[acyl-carrier protein]. (3R)-3-Hydroxybutanoyl-[acyl-carrier protein] <=> But-2-enoyl-[acyl-carrier protein] + H2O (R04428, EC 2.3.1.-). Catalysed by fatty acid synthase, bacteria type: MPOR_42450.
4. But-2-enoyl-[acyl-carrier protein] => Butyryl-[acp]. Butyryl-[acp] + NAD+ <=> But-2-enoyl-[acyl-carrier protein] + NADH + H+ (R04429, EC 2.3.1.-). Catalysed by fatty acid synthase, bacteria type: MPOR_42450.
5. Butyryl-[acp] + Malonyl-[acyl-carrier protein] => 3-Oxohexanoyl-[acp]. Butyryl-[acp] + Malonyl-[acyl-carrier protein] <=> 3-Oxohexanoyl-[acp] + CO2 + Acyl-carrier protein (R04952, EC 2.3.1.-). Catalysed by fatty acid synthase, bacteria type: MPOR_42450.
6. 3-Oxohexanoyl-[acp] => (3R)-3-Hydroxyhexanoyl-[acyl-carrier protein]. (3R)-3-Hydroxyhexanoyl-[acyl-carrier protein] + NADP+ <=> 3-Oxohexanoyl-[acp] + NADPH + H+ (R04953, EC 1.1.1.100, 2.3.1.-). Catalysed by 3-oxoacyl-[acyl-carrier protein] reductase: MPOR_01770, MPOR_04480, fabG4, MPOR_14340, fabG_1, MPOR_23230, MPOR_37830, MPOR_43310, MPOR_47080, MPOR_53720; fatty acid synthase, bacteria type: MPOR_42450.
7. (3R)-3-Hydroxyhexanoyl-[acyl-carrier protein] => trans-Hex-2-enoyl-[acp]. (3R)-3-Hydroxyhexanoyl-[acyl-carrier protein] <=> trans-Hex-2-enoyl-[acp] + H2O (R04954, EC 2.3.1.-). Catalysed by fatty acid synthase, bacteria type: MPOR_42450.
8. trans-Hex-2-enoyl-[acp] => Hexanoyl-[acp]. Hexanoyl-[acp] + NAD+ <=> trans-Hex-2-enoyl-[acp] + NADH + H+ (R04955, EC 2.3.1.-). Catalysed by fatty acid synthase, bacteria type: MPOR_42450.
9. Hexanoyl-[acp] + Malonyl-[acyl-carrier protein] => 3-Oxooctanoyl-[acp]. Hexanoyl-[acp] + Malonyl-[acyl-carrier protein] <=> 3-Oxooctanoyl-[acp] + CO2 + Acyl-carrier protein (R04957, EC 2.3.1.-). Catalysed by fatty acid synthase, bacteria type: MPOR_42450.
10. 3-Oxooctanoyl-[acp] => (3R)-3-Hydroxyoctanoyl-[acyl-carrier protein]. (3R)-3-Hydroxyoctanoyl-[acyl-carrier protein] + NADP+ <=> 3-Oxooctanoyl-[acp] + NADPH + H+ (R04536, EC 1.1.1.100, 2.3.1.-). Catalysed by 3-oxoacyl-[acyl-carrier protein] reductase: MPOR_01770, MPOR_04480, fabG4, MPOR_14340, fabG_1, MPOR_23230, MPOR_37830, MPOR_43310, MPOR_47080, MPOR_53720; fatty acid synthase, bacteria type: MPOR_42450.
11. (3R)-3-Hydroxyoctanoyl-[acyl-carrier protein] => trans-Oct-2-enoyl-[acp]. (3R)-3-Hydroxyoctanoyl-[acyl-carrier protein] <=> trans-Oct-2-enoyl-[acp] + H2O (R04537, EC 2.3.1.-). Catalysed by fatty acid synthase, bacteria type: MPOR_42450.
12. trans-Oct-2-enoyl-[acp] => Octanoyl-[acp]. Octanoyl-[acp] + NAD+ <=> trans-Oct-2-enoyl-[acp] + NADH + H+ (R04958, EC 2.3.1.-). Catalysed by fatty acid synthase, bacteria type: MPOR_42450.
13. Octanoyl-[acp] + Malonyl-[acyl-carrier protein] => 3-Oxodecanoyl-[acp]. Octanoyl-[acp] + Malonyl-[acyl-carrier protein] <=> 3-Oxodecanoyl-[acp] + CO2 + Acyl-carrier protein (R04960, EC 2.3.1.-). Catalysed by fatty acid synthase, bacteria type: MPOR_42450.
14. 3-Oxodecanoyl-[acp] => (3R)-3-Hydroxydecanoyl-[acyl-carrier protein]. (3R)-3-Hydroxydecanoyl-[acyl-carrier protein] + NADP+ <=> 3-Oxodecanoyl-[acp] + NADPH (R04534, EC 1.1.1.100, 2.3.1.-). Catalysed by 3-oxoacyl-[acyl-carrier protein] reductase: MPOR_01770, MPOR_04480, fabG4, MPOR_14340, fabG_1, MPOR_23230, MPOR_37830, MPOR_43310, MPOR_47080, MPOR_53720; fatty acid synthase, bacteria type: MPOR_42450.
15. (3R)-3-Hydroxydecanoyl-[acyl-carrier protein] => trans-Dec-2-enoyl-[acp]. (3R)-3-Hydroxydecanoyl-[acyl-carrier protein] <=> trans-Dec-2-enoyl-[acp] + H2O (R04535, EC 2.3.1.-). Catalysed by fatty acid synthase, bacteria type: MPOR_42450.
16. trans-Dec-2-enoyl-[acp] => Decanoyl-[acp]. Decanoyl-[acp] + NAD+ <=> trans-Dec-2-enoyl-[acp] + NADH + H+ (R04961, EC 2.3.1.-). Catalysed by fatty acid synthase, bacteria type: MPOR_42450.
17. Decanoyl-[acp] + Malonyl-[acyl-carrier protein] => 3-Oxododecanoyl-[acp]. Decanoyl-[acp] + Malonyl-[acyl-carrier protein] <=> 3-Oxododecanoyl-[acp] + CO2 + Acyl-carrier protein (R04963, EC 2.3.1.-). Catalysed by fatty acid synthase, bacteria type: MPOR_42450.
18. 3-Oxododecanoyl-[acp] => (3R)-3-Hydroxydodecanoyl-[acyl-carrier protein]. (3R)-3-Hydroxydodecanoyl-[acyl-carrier protein] + NADP+ <=> 3-Oxododecanoyl-[acp] + NADPH + H+ (R04964, EC 1.1.1.100, 2.3.1.-). Catalysed by 3-oxoacyl-[acyl-carrier protein] reductase: MPOR_01770, MPOR_04480, fabG4, MPOR_14340, fabG_1, MPOR_23230, MPOR_37830, MPOR_43310, MPOR_47080, MPOR_53720; fatty acid synthase, bacteria type: MPOR_42450.
19. (3R)-3-Hydroxydodecanoyl-[acyl-carrier protein] => trans-Dodec-2-enoyl-[acp]. (3R)-3-Hydroxydodecanoyl-[acyl-carrier protein] <=> trans-Dodec-2-enoyl-[acp] + H2O (R04965, EC 2.3.1.-). Catalysed by fatty acid synthase, bacteria type: MPOR_42450.
20. trans-Dodec-2-enoyl-[acp] => Dodecanoyl-[acyl-carrier protein]. Dodecanoyl-[acyl-carrier protein] + NAD+ <=> trans-Dodec-2-enoyl-[acp] + NADH + H+ (R04724, EC 2.3.1.-). Catalysed by fatty acid synthase, bacteria type: MPOR_42450.
21. Dodecanoyl-[acyl-carrier protein] + Malonyl-[acyl-carrier protein] => 3-Oxotetradecanoyl-[acp]. Dodecanoyl-[acyl-carrier protein] + Malonyl-[acyl-carrier protein] <=> 3-Oxotetradecanoyl-[acp] + CO2 + Acyl-carrier protein (R04726, EC 2.3.1.-). Catalysed by fatty acid synthase, bacteria type: MPOR_42450.
22. 3-Oxotetradecanoyl-[acp] => (3R)-3-Hydroxytetradecanoyl-[acyl-carrier protein]. (3R)-3-Hydroxytetradecanoyl-[acyl-carrier protein] + NADP+ <=> 3-Oxotetradecanoyl-[acp] + NADPH + H+ (R04566, EC 1.1.1.100, 2.3.1.-). Catalysed by 3-oxoacyl-[acyl-carrier protein] reductase: MPOR_01770, MPOR_04480, fabG4, MPOR_14340, fabG_1, MPOR_23230, MPOR_37830, MPOR_43310, MPOR_47080, MPOR_53720; fatty acid synthase, bacteria type: MPOR_42450.
23. (3R)-3-Hydroxytetradecanoyl-[acyl-carrier protein] => trans-Tetradec-2-enoyl-[acp]. (3R)-3-Hydroxytetradecanoyl-[acyl-carrier protein] <=> trans-Tetradec-2-enoyl-[acp] + H2O (R04568, EC 2.3.1.-). Catalysed by fatty acid synthase, bacteria type: MPOR_42450.
24. trans-Tetradec-2-enoyl-[acp] => Tetradecanoyl-[acp]. Tetradecanoyl-[acp] + NAD+ <=> trans-Tetradec-2-enoyl-[acp] + NADH + H+ (R04966, EC 2.3.1.-). Catalysed by fatty acid synthase, bacteria type: MPOR_42450.
25. Tetradecanoyl-[acp] + Malonyl-[acyl-carrier protein] => 3-Oxohexadecanoyl-[acp]. Tetradecanoyl-[acp] + Malonyl-[acyl-carrier protein] <=> 3-Oxohexadecanoyl-[acp] + CO2 + Acyl-carrier protein (R04968, EC 2.3.1.-). Catalysed by fatty acid synthase, bacteria type: MPOR_42450.
26. 3-Oxohexadecanoyl-[acp] => (3R)-3-Hydroxypalmitoyl-[acyl-carrier protein]. (3R)-3-Hydroxypalmitoyl-[acyl-carrier protein] + NADP+ <=> 3-Oxohexadecanoyl-[acp] + NADPH + H+ (R04543, EC 1.1.1.100, 2.3.1.-). Catalysed by 3-oxoacyl-[acyl-carrier protein] reductase: MPOR_01770, MPOR_04480, fabG4, MPOR_14340, fabG_1, MPOR_23230, MPOR_37830, MPOR_43310, MPOR_47080, MPOR_53720; fatty acid synthase, bacteria type: MPOR_42450.
27. (3R)-3-Hydroxypalmitoyl-[acyl-carrier protein] => trans-Hexadec-2-enoyl-[acp]. (3R)-3-Hydroxypalmitoyl-[acyl-carrier protein] <=> trans-Hexadec-2-enoyl-[acp] + H2O (R04544, EC 2.3.1.-). Catalysed by fatty acid synthase, bacteria type: MPOR_42450.
28. trans-Hexadec-2-enoyl-[acp] => Hexadecanoyl-[acp]. Hexadecanoyl-[acp] + NAD+ <=> trans-Hexadec-2-enoyl-[acp] + NADH + H+ (R04969, EC 2.3.1.-). Catalysed by fatty acid synthase, bacteria type: MPOR_42450.

beta-Oxidation (module M00087, complete in this genome)
1. Palmitoyl-CoA => trans-Hexadec-2-enoyl-CoA. Palmitoyl-CoA + FAD <=> trans-Hexadec-2-enoyl-CoA + FADH2 (R01279, EC 1.3.3.6, 1.3.8.7, 1.3.8.8). Catalysed by acyl-CoA oxidase: MPOR_39980; acyl-CoA dehydrogenase: MPOR_03270, MPOR_06840, MPOR_08180, MPOR_22170, MPOR_22280, MPOR_28710, MPOR_37750, MPOR_37810, MPOR_40760, MPOR_43050, MPOR_43100, MPOR_43140, MPOR_49840; long-chain-acyl-CoA dehydrogenase: fadE20 (MPOR_27410), MPOR_37340, MPOR_46520.
2. trans-Hexadec-2-enoyl-CoA <=> (S)-3-Hydroxyhexadecanoyl-CoA. (S)-3-Hydroxyhexadecanoyl-CoA <=> trans-Hexadec-2-enoyl-CoA + H2O (R04738, EC 4.2.1.17). Catalysed by enoyl-CoA hydratase: echA17 (MPOR_24200), MPOR_30560, MPOR_42200, MPOR_47440; 3-hydroxyacyl-CoA dehydrogenase / enoyl-CoA hydratase / 3-hydroxybutyryl-CoA epimerase: MPOR_51730.
3. (S)-3-Hydroxyhexadecanoyl-CoA <=> 3-Oxopalmitoyl-CoA. (S)-3-Hydroxyhexadecanoyl-CoA + NAD+ <=> 3-Oxopalmitoyl-CoA + NADH + H+ (R04737, EC 1.1.1.35). Catalysed by 3-hydroxyacyl-CoA dehydrogenase / enoyl-CoA hydratase / 3-hydroxybutyryl-CoA epimerase: MPOR_51730.
4. 3-Oxopalmitoyl-CoA <=> Tetradecanoyl-CoA + Acetyl-CoA. Tetradecanoyl-CoA + Acetyl-CoA <=> CoA + 3-Oxopalmitoyl-CoA (R03991, EC 2.3.1.16). Catalysed by acetyl-CoA acyltransferase: MPOR_23200, MPOR_29400, MPOR_43110, MPOR_46540, ltp1 (MPOR_47560).
5. Tetradecanoyl-CoA => trans-Tetradec-2-enoyl-CoA. Tetradecanoyl-CoA + FAD <=> trans-Tetradec-2-enoyl-CoA + FADH2 (R03990, EC 1.3.3.6, 1.3.8.7, 1.3.8.8). Catalysed by acyl-CoA oxidase: MPOR_39980; acyl-CoA dehydrogenase: MPOR_03270, MPOR_06840, MPOR_08180, MPOR_22170, MPOR_22280, MPOR_28710, MPOR_37750, MPOR_37810, MPOR_40760, MPOR_43050, MPOR_43100, MPOR_43140, MPOR_49840; long-chain-acyl-CoA dehydrogenase: fadE20, MPOR_37340, MPOR_46520.
6. trans-Tetradec-2-enoyl-CoA <=> (S)-3-Hydroxytetradecanoyl-CoA. (S)-3-Hydroxytetradecanoyl-CoA <=> trans-Tetradec-2-enoyl-CoA + H2O (R04740, EC 4.2.1.17). Catalysed by enoyl-CoA hydratase: echA17, MPOR_30560, MPOR_42200, MPOR_47440; 3-hydroxyacyl-CoA dehydrogenase / enoyl-CoA hydratase / 3-hydroxybutyryl-CoA epimerase: MPOR_51730.
7. (S)-3-Hydroxytetradecanoyl-CoA <=> 3-Oxotetradecanoyl-CoA. (S)-3-Hydroxytetradecanoyl-CoA + NAD+ <=> 3-Oxotetradecanoyl-CoA + NADH (R04739, EC 1.1.1.35). Catalysed by 3-hydroxyacyl-CoA dehydrogenase / enoyl-CoA hydratase / 3-hydroxybutyryl-CoA epimerase: MPOR_51730.
8. 3-Oxotetradecanoyl-CoA <=> Lauroyl-CoA + Acetyl-CoA. Lauroyl-CoA + Acetyl-CoA <=> CoA + 3-Oxotetradecanoyl-CoA (R03858, EC 2.3.1.16). Catalysed by acetyl-CoA acyltransferase: MPOR_23200, MPOR_29400, MPOR_43110, MPOR_46540, ltp1.
9. Lauroyl-CoA => 2-trans-Dodecenoyl-CoA. Lauroyl-CoA + FAD <=> 2-trans-Dodecenoyl-CoA + FADH2 (R03857, EC 1.3.3.6, 1.3.8.7, 1.3.8.8). Catalysed by acyl-CoA oxidase: MPOR_39980; acyl-CoA dehydrogenase: MPOR_03270, MPOR_06840, MPOR_08180, MPOR_22170, MPOR_22280, MPOR_28710, MPOR_37750, MPOR_37810, MPOR_40760, MPOR_43050, MPOR_43100, MPOR_43140, MPOR_49840; long-chain-acyl-CoA dehydrogenase: fadE20, MPOR_37340, MPOR_46520.
10. 2-trans-Dodecenoyl-CoA <=> (S)-3-Hydroxydodecanoyl-CoA. (S)-3-Hydroxydodecanoyl-CoA <=> 2-trans-Dodecenoyl-CoA + H2O (R04170, EC 4.2.1.17). Catalysed by enoyl-CoA hydratase: echA17, MPOR_30560, MPOR_42200, MPOR_47440; 3-hydroxyacyl-CoA dehydrogenase / enoyl-CoA hydratase / 3-hydroxybutyryl-CoA epimerase: MPOR_51730.
11. (S)-3-Hydroxydodecanoyl-CoA <=> 3-Oxododecanoyl-CoA. (S)-3-Hydroxydodecanoyl-CoA + NAD+ <=> 3-Oxododecanoyl-CoA + NADH + H+ (R04741, EC 1.1.1.35). Catalysed by 3-hydroxyacyl-CoA dehydrogenase / enoyl-CoA hydratase / 3-hydroxybutyryl-CoA epimerase: MPOR_51730.
12. 3-Oxododecanoyl-CoA <=> Decanoyl-CoA + Acetyl-CoA. Decanoyl-CoA + Acetyl-CoA <=> CoA + 3-Oxododecanoyl-CoA (R04742, EC 2.3.1.16). Catalysed by acetyl-CoA acyltransferase: MPOR_23200, MPOR_29400, MPOR_43110, MPOR_46540, ltp1.
13. Decanoyl-CoA => trans-Dec-2-enoyl-CoA. Decanoyl-CoA + FAD <=> trans-Dec-2-enoyl-CoA + FADH2 (R04754, EC 1.3.3.6, 1.3.8.7, 1.3.8.8). Catalysed by acyl-CoA oxidase: MPOR_39980; acyl-CoA dehydrogenase: MPOR_03270, MPOR_06840, MPOR_08180, MPOR_22170, MPOR_22280, MPOR_28710, MPOR_37750, MPOR_37810, MPOR_40760, MPOR_43050, MPOR_43100, MPOR_43140, MPOR_49840; long-chain-acyl-CoA dehydrogenase: fadE20, MPOR_37340, MPOR_46520.
14. trans-Dec-2-enoyl-CoA <=> (S)-Hydroxydecanoyl-CoA. (S)-Hydroxydecanoyl-CoA <=> trans-Dec-2-enoyl-CoA + H2O (R04744, EC 4.2.1.17). Catalysed by enoyl-CoA hydratase: echA17, MPOR_30560, MPOR_42200, MPOR_47440; 3-hydroxyacyl-CoA dehydrogenase / enoyl-CoA hydratase / 3-hydroxybutyryl-CoA epimerase: MPOR_51730.
15. (S)-Hydroxydecanoyl-CoA <=> 3-Oxodecanoyl-CoA. Reaction R04743. No gene is listed for this step.
16. 3-Oxodecanoyl-CoA <=> Octanoyl-CoA + Acetyl-CoA. Octanoyl-CoA + Acetyl-CoA <=> CoA + 3-Oxodecanoyl-CoA (R03778, EC 2.3.1.16). Catalysed by acetyl-CoA acyltransferase: MPOR_23200, MPOR_29400, MPOR_43110, MPOR_46540, ltp1.
17. Octanoyl-CoA => trans-Oct-2-enoyl-CoA. Octanoyl-CoA + FAD <=> trans-Oct-2-enoyl-CoA + FADH2 (R03777, EC 1.3.3.6, 1.3.8.7, 1.3.8.8). Catalysed by acyl-CoA oxidase: MPOR_39980; acyl-CoA dehydrogenase: MPOR_03270, MPOR_06840, MPOR_08180, MPOR_22170, MPOR_22280, MPOR_28710, MPOR_37750, MPOR_37810, MPOR_40760, MPOR_43050, MPOR_43100, MPOR_43140, MPOR_49840; long-chain-acyl-CoA dehydrogenase: fadE20, MPOR_37340, MPOR_46520.
18. trans-Oct-2-enoyl-CoA <=> (S)-3-Hydroxyoctanoyl-CoA. (S)-3-Hydroxyoctanoyl-CoA <=> trans-Oct-2-enoyl-CoA + H2O (R04746, EC 4.2.1.17). Catalysed by enoyl-CoA hydratase: echA17, MPOR_30560, MPOR_42200, MPOR_47440; 3-hydroxyacyl-CoA dehydrogenase / enoyl-CoA hydratase / 3-hydroxybutyryl-CoA epimerase: MPOR_51730.
19. (S)-3-Hydroxyoctanoyl-CoA <=> 3-Oxooctanoyl-CoA. (S)-3-Hydroxyoctanoyl-CoA + NAD+ <=> 3-Oxooctanoyl-CoA + NADH + H+ (R04745, EC 1.1.1.35). Catalysed by 3-hydroxyacyl-CoA dehydrogenase / enoyl-CoA hydratase / 3-hydroxybutyryl-CoA epimerase: MPOR_51730.
20. 3-Oxooctanoyl-CoA <=> Hexanoyl-CoA + Acetyl-CoA. Hexanoyl-CoA + Acetyl-CoA <=> CoA + 3-Oxooctanoyl-CoA (R04747, EC 2.3.1.16). Catalysed by acetyl-CoA acyltransferase: MPOR_23200, MPOR_29400, MPOR_43110, MPOR_46540, ltp1.
21. Hexanoyl-CoA => trans-Hex-2-enoyl-CoA. Hexanoyl-CoA + FAD <=> trans-Hex-2-enoyl-CoA + FADH2 (R04751, EC 1.3.3.6, 1.3.8.7, 1.3.8.8). Catalysed by acyl-CoA oxidase: MPOR_39980; acyl-CoA dehydrogenase: MPOR_03270, MPOR_06840, MPOR_08180, MPOR_22170, MPOR_22280, MPOR_28710, MPOR_37750, MPOR_37810, MPOR_40760, MPOR_43050, MPOR_43100, MPOR_43140, MPOR_49840; long-chain-acyl-CoA dehydrogenase: fadE20, MPOR_37340, MPOR_46520.
22. trans-Hex-2-enoyl-CoA <=> (S)-Hydroxyhexanoyl-CoA. (S)-Hydroxyhexanoyl-CoA <=> trans-Hex-2-enoyl-CoA + H2O (R04749, EC 4.2.1.17). Catalysed by enoyl-CoA hydratase: echA17, MPOR_30560, MPOR_42200, MPOR_47440; 3-hydroxyacyl-CoA dehydrogenase / enoyl-CoA hydratase / 3-hydroxybutyryl-CoA epimerase: MPOR_51730.
23. (S)-Hydroxyhexanoyl-CoA <=> 3-Oxohexanoyl-CoA. (S)-Hydroxyhexanoyl-CoA + NAD+ <=> 3-Oxohexanoyl-CoA + NADH + H+ (R04748, EC 1.1.1.35). Catalysed by 3-hydroxyacyl-CoA dehydrogenase / enoyl-CoA hydratase / 3-hydroxybutyryl-CoA epimerase: MPOR_51730.
24. 3-Oxohexanoyl-CoA <=> Butanoyl-CoA + Acetyl-CoA. Acetyl-CoA + Butanoyl-CoA <=> CoA + 3-Oxohexanoyl-CoA (R01177, EC 2.3.1.16, 2.3.1.9). Catalysed by acetyl-CoA C-acetyltransferase: MPOR_08030, MPOR_23080, MPOR_33900, MPOR_38020, MPOR_44030, MPOR_49980, MPOR_50540, MPOR_51740, MPOR_53230, MPOR_53570, fadA6 (MPOR_53700); acetyl-CoA acyltransferase: MPOR_23200, MPOR_29400, MPOR_43110, MPOR_46540, ltp1.
25. Butanoyl-CoA <=> Crotonoyl-CoA. Butanoyl-CoA + FAD <=> FADH2 + Crotonoyl-CoA (R01175, EC 1.3.3.6, 1.3.8.7). Catalysed by acyl-CoA oxidase: MPOR_39980; acyl-CoA dehydrogenase: MPOR_03270, MPOR_06840, MPOR_08180, MPOR_22170, MPOR_22280, MPOR_28710, MPOR_37750, MPOR_37810, MPOR_40760, MPOR_43050, MPOR_43100, MPOR_43140, MPOR_49840.
26. Crotonoyl-CoA <=> (S)-3-Hydroxybutanoyl-CoA. (S)-3-Hydroxybutanoyl-CoA <=> Crotonoyl-CoA + H2O (R03026, EC 4.2.1.17). Catalysed by enoyl-CoA hydratase: echA17, MPOR_30560, MPOR_42200, MPOR_47440; 3-hydroxyacyl-CoA dehydrogenase / enoyl-CoA hydratase / 3-hydroxybutyryl-CoA epimerase: MPOR_51730.
27. (S)-3-Hydroxybutanoyl-CoA <=> Acetoacetyl-CoA. (S)-3-Hydroxybutanoyl-CoA + NAD+ <=> Acetoacetyl-CoA + NADH + H+ (R01975, EC 1.1.1.35). Catalysed by 3-hydroxyacyl-CoA dehydrogenase / enoyl-CoA hydratase / 3-hydroxybutyryl-CoA epimerase: MPOR_51730.
28. Acetoacetyl-CoA <=> Acetyl-CoA. 2 Acetyl-CoA <=> CoA + Acetoacetyl-CoA (R00238, EC 2.3.1.16, 2.3.1.9). Catalysed by acetyl-CoA C-acetyltransferase: MPOR_08030, MPOR_23080, MPOR_33900, MPOR_38020, MPOR_44030, MPOR_49980, MPOR_50540, MPOR_51740, MPOR_53230, MPOR_53570, fadA6; acetyl-CoA acyltransferase: MPOR_23200, MPOR_29400, MPOR_43110, MPOR_46540, ltp1.

Fatty acid biosynthesis, initiation (module M00082, complete in this genome)
1. Acetyl-CoA => Malonyl-CoA. ATP + Acetyl-CoA + HCO3- <=> ADP + Orthophosphate + Malonyl-CoA (R00742, EC 6.4.1.2). Catalysed by acetyl-CoA carboxylase biotin carboxyl carrier protein: MPOR_20700; acetyl-CoA/propionyl-CoA/long-chain acyl-CoA carboxylase, biotin carboxylase, biotin carboxyl carrier protein: MPOR_19050; acetyl-CoA/propionyl-CoA carboxylase carboxyl transferase subunit: MPOR_39310.
2. Malonyl-CoA => Malonyl-[acyl-carrier protein]. Malonyl-CoA + Acyl-carrier protein <=> CoA + Malonyl-[acyl-carrier protein] (R01626, EC 2.3.1.39, 2.3.1.-). Catalysed by [acyl-carrier-protein] S-malonyltransferase: fabD (MPOR_39270); fatty acid synthase, bacteria type: MPOR_42450.
3. From the substrate of step 1: Acetyl-CoA => Acetyl-[acyl-carrier protein]. Acetyl-CoA + Acyl-carrier protein <=> CoA + Acetyl-[acyl-carrier protein] (R01624, EC 2.3.1.-). Catalysed by fatty acid synthase, bacteria type: MPOR_42450.
4. Acetyl-[acyl-carrier protein] + Malonyl-[acyl-carrier protein] => Acetoacetyl-[acp]. Reaction R04355 (MPOR_42450), as in step 1 of module M00083.

Further reactions
(6Z,9Z,12Z,15Z,18Z,21Z)-Tetracosahexaenoyl-CoA => (2E,6Z,9Z,12Z,15Z,18Z,21Z)-Tetracosaheptaenoyl-CoA. (6Z,9Z,12Z,15Z,18Z,21Z)-Tetracosahexaenoyl-CoA + Oxygen <=> (2E,6Z,9Z,12Z,15Z,18Z,21Z)-Tetracosaheptaenoyl-CoA + Hydrogen peroxide (R07934, EC 1.3.3.6). Catalysed by acyl-CoA oxidase: MPOR_39980.
(6Z,9Z,12Z,15Z,18Z)-Tetracosapentaenoyl-CoA => (2E,6Z,9Z,12Z,15Z,18Z)-Tetracosahexaenoyl-CoA. (6Z,9Z,12Z,15Z,18Z)-Tetracosapentaenoyl-CoA + Oxygen <=> (2E,6Z,9Z,12Z,15Z,18Z)-Tetracosahexaenoyl-CoA + Hydrogen peroxide (R07950, EC 1.3.3.6). Catalysed by acyl-CoA oxidase: MPOR_39980.
Hexadecanoic acid => Palmitoyl-CoA. ATP + Hexadecanoic acid + CoA <=> AMP + Palmitoyl-CoA + Diphosphate (R01280, EC 6.2.1.3). Catalysed by long-chain-fatty-acid---CoA ligase: MPOR_12390, MPOR_38560, MPOR_43580, MPOR_51720.
Hexadecanoyl-[acp] => 3-Oxostearoyl-[acp]. Hexadecanoyl-[acp] + Malonyl-[acyl-carrier protein] <=> 3-Oxostearoyl-[acp] + Acyl-carrier protein + CO2 (R07762, EC 2.3.1.-). Catalysed by fatty acid synthase, bacteria type: MPOR_42450.
3-Oxostearoyl-[acp] => (3R)-3-Hydroxyoctadecanoyl-[acyl-carrier protein]. 3-Oxostearoyl-[acp] + NADPH + H+ <=> (3R)-3-Hydroxyoctadecanoyl-[acyl-carrier protein] + NADP+ (R07763, EC 1.1.1.100, 2.3.1.-). Catalysed by 3-oxoacyl-[acyl-carrier protein] reductase: MPOR_01770, MPOR_04480, fabG4, MPOR_14340, fabG_1, MPOR_23230, MPOR_37830, MPOR_43310, MPOR_47080, MPOR_53720; fatty acid synthase, bacteria type: MPOR_42450.
(3R)-3-Hydroxyoctadecanoyl-[acyl-carrier protein] => (2E)-Octadecenoyl-[acp]. (3R)-3-Hydroxyoctadecanoyl-[acyl-carrier protein] <=> (2E)-Octadecenoyl-[acp] + H2O (R07764, EC 2.3.1.-). Catalysed by fatty acid synthase, bacteria type: MPOR_42450.
(2E)-Octadecenoyl-[acp] => Octadecanoyl-[acyl-carrier protein]. (2E)-Octadecenoyl-[acp] + NADH + H+ <=> Octadecanoyl-[acyl-carrier protein] + NAD+ (R07765, EC 2.3.1.-). Catalysed by fatty acid synthase, bacteria type: MPOR_42450.
Links Octadecanoyl-[acyl-carrier protein] and Oleoyl-[acyl-carrier protein]. Octadecanoyl-[acyl-carrier protein] + 2 Reduced ferredoxin + Oxygen + 2 H+ <=> Oleoyl-[acyl-carrier protein] + 2 Oxidized ferredoxin + 2 H2O (R03370, EC 1.14.19.2). Catalysed by acyl-[acyl-carrier protein] desaturase: MPOR_52010; acyl-[acyl-carrier protein] desaturase: MPOR_47190.
Hexadecanoyl-[acp] => Palmitoyl-CoA. Hexadecanoyl-[acp] + CoA <=> Palmitoyl-CoA + Acyl-carrier protein (R10700, EC 2.3.1.-). Catalysed by fatty acid synthase, bacteria type: MPOR_42450.
Links Stearoyl-CoA and Oleoyl-CoA. Stearoyl-CoA + NADPH + H+ + Oxygen <=> Oleoyl-CoA + NADP+ + 2 H2O (R12048, EC 1.14.19.-). Catalysed by NADPH-dependent stearoyl-CoA 9-desaturase: MPOR_04670, MPOR_13400, desA3 (MPOR_17980), MPOR_18730, MPOR_20570; stearoyl-CoA 9-desaturase NADPH oxidoreductase: MPOR_04680, MPOR_17970, MPOR_18720, MPOR_20560.

Modules complete in this genome
beta-Oxidation, acyl-CoA synthesis (M00086)
Fatty acid biosynthesis, initiation (M00082)
Fatty acid biosynthesis, elongation (M00083)
beta-Oxidation (M00087)
